AGORA2 Escherichia coli KTE81: Aminobenzoate degradation
Organism: Escherichia coli KTE81
5 reactions and 6 genes.

- 4-Hydroxybenzaldehyde (iJN746) + H2O + NADP+ => 4-hydroxybenzoate + 2 H+ + NADPH in the cytosol. 4 Hydroxybenzaldehyde NADP oxidoreductase, encoded by WP_000218472.1.
- 4-hydroxybenzoate + H+ <=> CO2 + Phenol in the cytosol. 4 hydroxybenzoate carboxy lyase phenol forming, encoded by A1UY_RS19755.
- 4-nitrophenyl phosphate(2-) + H2O => H+ + phosphate + 4-Hydroxynitrobenzene, p-Nitrophenol in the cytosol. 4-Nitrophenyl phosphate phosphohydrolase (EC 3.1.3.1, 3.1.3.2, 3.1.3.41), encoded by WP_000814403.1 or A1UY_RS16665.
- anthranilate + ATP <=> N-Adenylylanthranilate + Diphosphate in the cytosol. ATP:anthranilate N-adenylyltransferase, encoded by A1UY_RS17735.
- Benzamide + H2O => benzoate + Ammonium in the cytosol. Acylamide aminohydrolase (EC 3.5.1.4), encoded by A1UY_RS17420.